Model Exported from COBRA Toolbox (emilpaulitz/PCM): Pyrimidine metabolism
Organism: Arabidopsis thaliana
30 reactions and 153 genes.

reaction | equation | compartment | EC | gene rule | PMID
carbamoyl-phosphate:L-aspartate carbamoyltransferase | Aspartate + Carbamoyl phosphate => Orthophosphate + H+, proton + N-Carbamoyl-L-aspartate | chloroplast | 2.1.3.2 | LOC119985307 or LOC119989049 | -
ATP:dTDP phosphotransferase | Adenosine 5-triphosphate + H+, proton + dTDP <=> Adenosine 5-diphosphate + dTTP | chloroplast | 2.7.4.6 | NDPK3 [At4g11010] or NDPK2 [At5g63310] or AT4G23900 [At4g23900] | -
ATP:UMP phosphotransferase | Adenosine 5-triphosphate + Uridine 5-phosphate <=> Adenosine 5-diphosphate + Uridine diphosphate | chloroplast | 2.7.4.14, 2.7.4.22 | AT3G18680 [At3g18680] | -
ATP:dCDP phosphotransferase | Adenosine 5-triphosphate + H+, proton + dCDP <=> Adenosine 5-diphosphate + dCTP | chloroplast | 2.7.4.6 | NDPK3 [At4g11010] or NDPK2 [At5g63310] or AT4G23900 [At4g23900] | -
ATP:dUDP phosphotransferase | Adenosine 5-triphosphate + dUDP <=> Adenosine 5-diphosphate + dUTP | chloroplast | 2.7.4.6 | NDPK3 [At4g11010] or NDPK2 [At5g63310] or AT4G23900 [At4g23900] | -
ATP:CMP phosphotransferase | Adenosine 5-triphosphate + Cytidine 5-monophosphate <=> Adenosine 5-diphosphate + CDP | chloroplast | 2.7.4.14, 2.7.4.25 | A0A699GDF5 | -
2'-deoxycytidine diphosphate:oxidized-thioredoxin 2'-oxidoreductase | 3 H+, proton + CDP + Thioredoxin => H2O, water + dCDP + Thioredoxin disulfide | chloroplast | 1.17.4.1 | - | -
cytidine-5'-monophosphate phosphohydrolase | H2O, water + Cytidine 5-monophosphate => Orthophosphate + Cytidine | chloroplast | 3.1.3.5, 3.1.3.91 | GRMZM2G044819_T01.CDS or GRMZM2G044819_T02.CDS or GRMZM2G044819_T03.CDS | -
ATP:cytidine 5'-phosphotransferase | Adenosine 5-triphosphate + Cytidine => Adenosine 5-diphosphate + Cytidine 5-monophosphate + H+, proton | chloroplast | 2.7.1.213, 2.7.1.48 | UKL2 [At3g27190] or UK/UPRT1 [At5g40870] | -
ATP:dTMP phosphotransferase | Adenosine 5-triphosphate + H+, proton + dTMP => Adenosine 5-diphosphate + dTDP | chloroplast | 2.7.4.12, 2.7.4.9 | - | -
ATP:deoxyuridine 5'-phosphotransferase | Adenosine 5-triphosphate + H+, proton + Deoxyuridine => Adenosine 5-diphosphate + dUMP | chloroplast | 2.7.1.145, 2.7.1.21 | - | -
5,10-methylenetetrahydrofolate,NADPH:dUMP C-methyltransferase | NADPH + H+, proton + 5,10-Methylenetetrahydrofolate + dUMP => NADP+ + 5,6,7,8-Tetrahydrofolate + dTMP | chloroplast | 2.1.1.148 | GRMZM2G003109_T01.CDS or GRMZM2G161337_T02.CDS or GRMZM2G161337_T01.CDS or GRMZM2G161337_T03.CDS or AC206201.3_FGT004.CDS | -
5,6-Dihydrouracil:NADP+ oxidoreductase | NADP+ + 5,6-Dihydrouracil <=> NADPH + H+, proton + Uracil | chloroplast | 1.3.1.2 | PYD1 [At3g17810] | -
dUTP nucleotidohydrolase | H2O, water + H+, proton + dUTP => Diphosphate, Pyrophosphate + dUMP | chloroplast | 3.6.1.23 | unknown gene | -
UMP:diphosphate phospho-alpha-D-ribosyltransferase | Diphosphate, Pyrophosphate + Uridine 5-phosphate <=> Uracil + 5-Phosphoribosyl 1-pyrophosphate | chloroplast | 2.4.2.9 | UPP [At3g53900] | -
uracil hydro-lyase (adding D-ribose 5-phosphate;pseudouridine-5'-phosphate-forming) | 2 H+, proton + Uracil + D-Ribose 5-phosphate <=> H2O, water + Pseudouridine 5'-phosphate | chloroplast | 4.2.1.70 | Potri.013G154200 or Potri.009G048600 or Potri.002G014366 or Potri.005G199300 or Potri.002G014432 or Potri.005G247000 or Potri.001G254001 | -
uridine 5'-monophosphate phosphohydrolase | H2O, water + Uridine 5-phosphate => Orthophosphate + Uridine | chloroplast | 3.1.3.5 | GRMZM2G044819_T01.CDS or GRMZM2G044819_T02.CDS or GRMZM2G044819_T03.CDS | -
ATP:uridine 5'-phosphotransferase | Adenosine 5-triphosphate + Uridine => Adenosine 5-diphosphate + H+, proton + Uridine 5-phosphate | chloroplast | 2.7.1.213, 2.7.1.48 | UKL2 [At3g27190] or UK/UPRT1 [At5g40870] | -
3-ureidopropanoate amidohydrolase | H2O, water + H+, proton + 3-Ureidopropionate => CO2, carbon dioxide + Ammonia + beta-Alanine | chloroplast | 3.5.1.6 | unknown gene | -
cytidine aminohydrolase | H2O, water + H+, proton + Cytidine => Ammonia + Uridine | chloroplast | 3.5.4.5 | Potri.006G150600 or Potri.018G066400 | -
GTP:uridine 5'-phosphotransferase | Guanosine triphosphate + Uridine => Guanosine diphosphate + H+, proton + Uridine 5-phosphate | chloroplast | 2.7.1.48 | UKL2 [At3g27190] or UK/UPRT1 [At5g40870] | -
UTP:formate 2'-oxidoreductase | Formate + Uridine triphosphate + H+, proton => H2O, water + CO2, carbon dioxide + dUTP | chloroplast | 1.1.98.6 | - | -
dUTP nucleotidohydrolase | H2O, water + dUTP => Orthophosphate + H+, proton + dUDP | chloroplast | 3.6.1.39 | GRMZM2G175867_T02.CDS or GRMZM2G127230_T02.CDS or GRMZM2G110408_T01.CDS or GRMZM2G162529_T01.CDS or GRMZM2G460396_T01.CDS or GRMZM2G373175_T01.CDS or GRMZM5G866100_T01.CDS or GRMZM2G116634_T01.CDS or GRMZM2G448389_T01.CDS or GRMZM2G113093_T02.CDS or GRMZM2G035338_T02.CDS or GRMZM2G432390_T01.CDS or GRMZM2G113093_T01.CDS or GRMZM2G320325_T02.CDS or GRMZM2G162800_T01.CDS or GRMZM2G163193_T01.CDS or GRMZM2G163193_T04.CDS or GRMZM2G126361_T01.CDS or GRMZM2G373175_T02.CDS or GRMZM2G162800_T02.CDS or GRMZM2G419806_T02.CDS or GRMZM2G142383_T01.CDS or GRMZM2G111511_T01.CDS or GRMZM2G111511_T02.CDS or GRMZM2G069422_T01.CDS or GRMZM2G111511_T03.CDS or GRMZM2G156158_T01.CDS or GRMZM2G320325_T01.CDS or GRMZM2G164649_T03.CDS or GRMZM2G062854_T01.CDS or GRMZM2G320325_T03.CDS or GRMZM2G162968_T01.CDS or GRMZM2G016602_T03.CDS or GRMZM2G087598_T02.CDS or GRMZM2G043453_T02.CDS or GRMZM2G016602_T02.CDS or GRMZM2G389118_T01.CDS or GRMZM2G387383_T01.CDS or GRMZM2G156158_T02.CDS or GRMZM2G175867_T01.CDS or GRMZM5G868168_T03.CDS or GRMZM2G177070_T01.CDS or GRMZM2G113056_T02.CDS or GRMZM2G069422_T02.CDS or GRMZM2G130121_T01.CDS or GRMZM2G072865_T06.CDS or GRMZM2G448142_T01.CDS or GRMZM2G072865_T02.CDS or GRMZM2G385622_T01.CDS or GRMZM2G158024_T02.CDS or GRMZM2G463280_T01.CDS or GRMZM2G156158_T03.CDS or GRMZM2G127230_T01.CDS or GRMZM2G111511_T04.CDS or GRMZM2G463280_T02.CDS or GRMZM2G074103_T02.CDS or GRMZM2G149567_T02.CDS or GRMZM2G058954_T01.CDS or GRMZM5G868168_T01.CDS or GRMZM2G142383_T02.CDS or GRMZM2G074103_T01.CDS or GRMZM2G003984_T01.CDS or GRMZM2G164649_T04.CDS or GRMZM2G351125_T01.CDS or GRMZM2G072865_T04.CDS or GRMZM2G164649_T02.CDS or GRMZM2G009443_T01.CDS or GRMZM2G156069_T01.CDS or GRMZM2G074103_T03.CDS or GRMZM2G074103_T04.CDS or GRMZM2G123922_T01.CDS or GRMZM2G172230_T01.CDS or GRMZM2G158024_T01.CDS or GRMZM2G001084_T01.CDS or GRMZM2G111511_T05.CDS or GRMZM2G016602_T01.CDS or GRMZM2G163193_T02.CDS or GRMZM2G128434_T01.CDS or GRMZM2G448142_T03.CDS or GRMZM2G113056_T01.CDS or GRMZM2G119345_T02.CDS or GRMZM2G164649_T01.CDS or GRMZM2G004040_T01.CDS or GRMZM2G072865_T01.CDS or GRMZM2G162529_T02.CDS or GRMZM2G087598_T03.CDS or GRMZM2G419806_T03.CDS or GRMZM2G126361_T02.CDS or GRMZM2G110408_T02.CDS or GRMZM2G164835_T01.CDS or GRMZM2G072865_T03.CDS or GRMZM2G399212_T01.CDS or GRMZM2G110408_T03.CDS or GRMZM5G868168_T04.CDS or GRMZM2G035338_T01.CDS or GRMZM2G026024_T01.CDS or GRMZM2G048836_T01.CDS or GRMZM2G016602_T04.CDS or GRMZM2G011319_T01.CDS or GRMZM2G348956_T01.CDS or GRMZM2G147819_T01.CDS or GRMZM2G126361_T03.CDS or GRMZM2G444034_T01.CDS or GRMZM2G077361_T01.CDS or GRMZM5G868168_T02.CDS or GRMZM2G162800_T03.CDS or GRMZM2G448142_T02.CDS or GRMZM2G149567_T01.CDS or GRMZM2G419806_T01.CDS or GRMZM2G163193_T03.CDS or GRMZM2G119345_T01.CDS or GRMZM2G011319_T02.CDS or GRMZM2G302233_T01.CDS or GRMZM2G162282_T01.CDS or GRMZM5G808402_T01.CDS or GRMZM2G105570_T01.CDS or GRMZM2G116634_T02.CDS or GRMZM2G072865_T05.CDS or GRMZM2G043453_T01.CDS or GRMZM2G087598_T01.CDS or GRMZM2G026024_T02.CDS | -
ATP:pseudouridine 5'-phosphotransferase | Adenosine 5-triphosphate + H+, proton + Pseudouridine => Adenosine 5-diphosphate + Pseudouridine 5'-phosphate | chloroplast | 2.7.1.83 | Potri.004G151600 or Potri.004G152100 | -
deoxycytidine aminohydrolase | H2O, water + H+, proton + Deoxycytidine => Ammonia + Deoxyuridine | chloroplast | 3.5.4.5 | Potri.006G150600 or Potri.018G066400 | -
dCMP aminohydrolase | H2O, water + H+, proton + dCMP => Ammonia + dUMP | chloroplast | 3.5.4.12 | Potri.012G097800 or Potri.015G096400 | -
5,6-dihydrouracil amidohydrolase | H2O, water + 5,6-Dihydrouracil <=> 3-Ureidopropionate | chloroplast | 3.5.2.2 | unknown gene | -
dCTP aminohydrolase | H2O, water + dCTP => Ammonia + 3 H+, proton + dUTP | chloroplast | 3.5.4.13 | - | -
GTP:cytidine 5'-phosphotransferase | Guanosine triphosphate + Cytidine => Guanosine diphosphate + Cytidine 5-monophosphate + H+, proton | chloroplast | 2.7.1.48 | UKL2 [At3g27190] or UK/UPRT1 [At5g40870] | -
2'-deoxyuridine 5'-diphosphate:oxidized-thioredoxin 2'-oxidoreductase | Uridine diphosphate + Thioredoxin => H2O, water + dUDP + Thioredoxin disulfide | chloroplast | 1.17.4.1 | - | -